DL (cumbof/muODE): mono-trans, poly-cis decaprenyl phosphate biosynthesis
Organism: an organism or community that the file does not name
3 reactions and 1 gene.

1. Isopentenyl-diphosphate delta3-delta2-isomerase (rxn00830_c0), EC 5.3.3.2
   Isopentenyldiphosphate <=> DMAPP  (cytosol)

2. Dimethylallyl-diphosphate:isopentenyl-diphosphate (rxn01213_c0), EC 2.5.1.1
   Isopentenyldiphosphate + DMAPP <=> PPi + H+ + Geranyldiphosphate  (cytosol)
   Genes: CP102280_1_1467

3. Isopentenyl phosphate isomerase (rxn13773_c0), EC 5.3.3.2
   Isopentenyl phosphate <=> DMAP  (cytosol)